Oxidative phosphorylation in Homo sapiens
Subsystem of blankName (saracardoso/Metabolic_Models), a genome-scale metabolic model of Homo sapiens. It holds 10 reactions and 100 genes.

1. MAR03975, EC 3.6.1.1
   H2O + PPi -> H+ + 2 Pi  (endoplasmic reticulum)
   Genes: LHPP or PPA2 or PRUNE1 or PPA1
   Evidence: PMID 10542310, 16300924
   Rhea 24577, 24576; KEGG R00004; MetaNetX MNXR100808 Closed in the default model.

2. MAR03977, EC 3.6.1.1
   H2O + PPi -> H+ + 2 Pi  (cytosol)
   Genes: LHPP or PPA2 or PRUNE1 or PPA1
   Evidence: PMID 10542310, 16300924
   Rhea 24577, 24576; KEGG R00004; MetaNetX MNXR100808

3. MAR03979, EC 3.6.1.1
   H2O + PPi -> H+ + 2 Pi  (peroxisome)
   Genes: LHPP or PPA2 or PRUNE1 or PPA1
   Evidence: PMID 10542310, 16300924
   Rhea 24577, 24576; KEGG R00004; MetaNetX MNXR100808 Closed in the default model.

4. MAR06911, EC 1.5.5.1
   FADH2 + ubiquinone <-> FAD + ubiquinol  (mitochondria)
   Genes: ETFB or ETFA or SDHC or ETFDH

5. MAR06912, EC 3.6.1.1
   H2O + PPi -> H+ + 2 Pi  (mitochondria)
   Genes: LHPP or PPA2 or PRUNE1 or PPA1
   Evidence: PMID 10542310, 16300924
   Rhea 24577, 24576; KEGG R00004; MetaNetX MNXR100808

6. MAR06916, EC 3.6.1.3, 3.6.1.5, 3.6.3.1, 3.6.3.10, 3.6.3.14, 3.6.3.8, 3.6.3.9, 3.6.4.3, 3.6.4.4, 3.6.4.6, 3.6.4.12, 3.6.4.13
   ADP [mitochondria] + Pi [mitochondria] + 3 H+ [inner mitochondria] -> ATP [mitochondria] + 2 H+ [mitochondria] + H2O [mitochondria]
   Genes: ATP5F1D and ATP5F1B and ATP5PB and ATP5F1E and ATP5MC2 and ATP5F1A and ATP5MC3 and ATP5PF and ATP5MJ and ATP5MC1 and ATP5F1C and ATP5MG and ATP5PD and ATP5ME and ATP5MK and MT-ATP6 and MT-ATP8 and ATP5MF and ATP5PO
   Evidence: PMID 2687158
   KEGG R00086; MetaNetX MNXR96131, MNXR96136

7. MAR06921, EC 1.6.5.3
   5 H+ [mitochondria] + NADH [mitochondria] + ubiquinone [mitochondria] -> NAD+ [mitochondria] + ubiquinol [mitochondria] + 4 H+ [inner mitochondria]
   Genes: NDUFAB1 and NDUFS1 and NDUFB4 and NDUFB2 and NDUFB7 and NDUFC1 and NDUFS8 and NDUFS7 and NDUFB3 and NDUFA8 and NDUFA1 and NDUFA5 and NDUFA10 and NDUFA2 and NDUFB5 and NDUFA9 and NDUFB10 and NDUFS6 and NDUFB11 and NDUFB9 and NDUFC2 and NDUFS2 and NDUFV3 and NDUFS4 and NDUFB6 and NDUFB8 and NDUFV1 and NDUFS5 and NDUFA3 and NDUFA11 and NDUFV2 and NDUFB1 and NDUFA12 and NDUFA6 and NDUFA13 and COXFA4 and MT-ND6 and MT-ND2 and MT-ND5 and MT-ND3 and MT-ND4 and MT-ND1 and MT-ND4L and NDUFS3
   Evidence: PMID 8443209
   KEGG R02163; MetaNetX MNXR101870 Closed in the default model.

8. MAR06914, EC 1.9.3.1
   4 ferrocytochrome C [mitochondria] + 8 H+ [mitochondria] + O2 [mitochondria] -> 4 ferricytochrome C [mitochondria] + 2 H2O [mitochondria] + 4 H+ [inner mitochondria]
   Genes: COX6A1 and COX7A2 and COX6B1 and COX7C and COX4I2 and COX4I1 and COX7B and COX5B and COX6A2 and COX6B2 and COX7A1 and COX6C and COX7B2 and COX8A and COX5A and COX8C and MT-CO2 and MT-CO1 and MT-CO3
   Evidence: PMID 3030416
   KEGG R00081; MetaNetX MNXR106380 Closed in the default model.

9. MAR06918, EC 1.10.2.2
   2 ferricytochrome C [mitochondria] + 2 H+ [mitochondria] + ubiquinol [mitochondria] -> 2 ferrocytochrome C [mitochondria] + ubiquinone [mitochondria] + 4 H+ [inner mitochondria]
   Genes: UQCRC1 and UQCR11 and UQCRC2 and UQCRB and UQCRQ and UQCRFS1 and UQCRH and CYC1 and UQCR10 and MT-CYB
   Evidence: PMID 459885
   KEGG R02161; MetaNetX MNXR107339

10. CYOOm3i (MAR13081)
   4 ferrocytochrome C [mitochondria] + 7.92 H+ [mitochondria] + O2 [mitochondria] -> 4 ferricytochrome C [mitochondria] + 1.96 H2O [mitochondria] + 0.02 O2- [mitochondria] + 4 H+ [inner mitochondria]
   Genes: COX6A1 and COX7A2 and COX6B1 and COX7C and COX4I2 and COX4I1 and COX7B and COX5B and COX6A2 and COX6B2 and COX7A1 and COX6C and COX7B2 and COX8A and COX5A and COX8C and MT-CO2 and MT-CO1 and MT-CO3

Genes: LHPP, PPA2, PRUNE1, PPA1, ETFB, ETFA, SDHC, ETFDH, COX6A1, COX7A2, COX6B1, COX7C, COX4I2, COX4I1, COX7B, COX5B, COX6A2, COX6B2, COX7A1, COX6C, COX7B2, COX8A, COX5A, COX8C, MT-CO2, MT-CO1, MT-CO3, ATP5F1D, ATP5F1B, ATP5PB, ATP5F1E, ATP5MC2, ATP5F1A, ATP5MC3, ATP5PF, ATP5MJ, ATP5MC1, ATP5F1C, ATP5MG, ATP5PD, ATP5ME, ATP5MK, MT-ATP6, MT-ATP8, ATP5MF, ATP5PO, UQCRC1, UQCR11, UQCRC2, UQCRB, UQCRQ, UQCRFS1, UQCRH, CYC1, UQCR10, MT-CYB, NDUFAB1, NDUFS1, NDUFB4, NDUFB2, NDUFB7, NDUFC1, NDUFS8, NDUFS7, NDUFB3, NDUFA8, NDUFA1, NDUFA5, NDUFA10, NDUFA2, NDUFB5, NDUFA9, NDUFB10, NDUFS6, NDUFB11, NDUFB9, NDUFC2, NDUFS2, NDUFV3, NDUFS4, NDUFB6, NDUFB8, NDUFV1, NDUFS5, NDUFA3, NDUFA11, NDUFV2, NDUFB1, NDUFA12, NDUFA6, NDUFA13, COXFA4, MT-ND6, MT-ND2, MT-ND5, MT-ND3, MT-ND4, MT-ND1, MT-ND4L, NDUFS3